One subsystem of ecoli_k12 (kshitijtandon/fisabio-gapseq-workshop), a genome-scale metabolic model of an organism or community that the file does not name: 4 reactions and 2 genes.

- CoA + GTP + Succinate → Phosphate + GDP + Succinyl-CoA in the cytosol. Succinate:CoA ligase (GDP-forming) (EC 6.2.1.4), encoded by NP_415256.1 and NP_415257.1.
- CoA + Succinate + ITP → Phosphate + Succinyl-CoA + IDP in the cytosol. Succinate:CoA ligase (IDP-forming) (EC 6.2.1.4), encoded by NP_415256.1 and NP_415257.1.
- H+ + CoA + ITP + Itaconate ⇌ Phosphate + IDP + Itaconyl-CoA in the cytosol. Itaconate:CoA ligase (IDP-forming) (EC 6.2.1.4), encoded by NP_415256.1 and NP_415257.1.
- H+ + CoA + GTP + Itaconate ⇌ Phosphate + GDP + Itaconyl-CoA in the cytosol. Itaconate:CoA ligase (GDP-forming) (EC 6.2.1.4), encoded by NP_415256.1 and NP_415257.1.

Subsystem: itaconate degradation